One subsystem of AGORA2 Escherichia coli MP021552 8, a genome-scale metabolic model of Escherichia coli MP021552 8, version 2.01: 13 reactions and 8 genes.

reaction | equation | compartment | EC | gene rule | PMID
N-Acetyl-D-galactosaminyl-(N-acetylneuraminyl)-D-galactosyl-D-glucosylceramide Hydrolase | N-Acetyl-D-galactosaminyl-1,4-beta-N-acetylneuraminyl-2,3-alpha-D- galactosyl-1,4-beta-D-glucosylceramide + Water ⇌ N-acetylneuraminate + GA2 | cytosol | - | WP_001374179.1 | -
(N-Acetylneuraminyl)-D-galactosyl-D-glucosylceramide hydrolase | beta-D-Galactosyl-1,4-beta-D-glucosylceramide + N-acetylneuraminate ⇌ alpha-N-acetylneuraminosyl-(2->3)-beta-D-galactosyl-(1->4)-beta-D-glucosylceramide(1-) + Water | cytosol | - | WP_001374179.1 | -
beta-D-Galactosyl-1,4-beta-D-glucosylceramide galactohydrolase | beta-D-Galactosyl-1,4-beta-D-glucosylceramide + Water ⇌ D-Galactose + D-glucosyl-N-acylsphingosine | cytosol | - | ECMP0215528_RS01970 or WP_001371963.1 | -
beta-D-Galactosyl-1,4-beta-D-glucosylceramide galactohydrolase | beta-D-Galactosyl-1,4-beta-D-glucosylceramide + Water ⇌ beta D-Galactose + D-glucosyl-N-acylsphingosine | cytosol | - | WP_001371963.1 or ECMP0215528_RS01970 | -
Phosphatidate Phosphatase | ceramide 1-phosphate(2-) + Water → N-acylsphingosine + hydrogenphosphate | cytosol | 3.1.3.4 | WP_001299673.1 | -
Sphingomyelin Synthase (Homo Sapiens) | N-acylsphingosine + Phosphatidylcholine → diglyceride + sphingomyelin betaine | cytosol | - | WP_000461661.1 | -
Sphingomyelin Phosphodiesterase | Water + sphingomyelin betaine → choline phosphate(1-) + N-acylsphingosine + proton | cytosol | 3.1.4.12 | ECMP0215528_RS24020 | -
S-Adenosyl-L-Methionine:Phosphodimethylethanolamine N-Methyltransferase | Phosphodimethylethanolamine + S-Adenosyl-L-methionine ⇌ S-Adenosyl-L-homocysteine + choline phosphate(1-) | cytosol | 2.1.1.103 | WP_000139062.1 | -
S-Adenosyl-L-Methionine:Methylethanolamine Phosphate N-Methyltransferase | N-methylethanolaminium phosphate(1-) + S-Adenosyl-L-methionine ⇌ Phosphodimethylethanolamine + S-Adenosyl-L-homocysteine + 2 proton | cytosol | 2.1.1.103 | WP_000139062.1 | -
Phosphatidate Phosphatase | Water + sphingosine 1-phosphate(1-) → hydrogenphosphate + sphingosine(1+) | cytosol | 3.1.3.4 | WP_001299673.1 | -
Sialidase, Cytosol (Neu2) | N-acetylneuraminosyl-D-galactosyl-N-acetyl-D-galactosaminyl-(N-acetylneuraminosyl)-D-galactosyl-D-glucosylceramide dianion + Water → N-acetylneuraminate + ganglioside GM1 | cytosol | - | WP_001374179.1 | -
Serine C-Palmitoyltransferase | proton + Palmitoyl-CoA (n-C16:0CoA) + L-serine → (2S)-1-hydroxy-3-oxooctadecan-2-aminium + Carbon dioxide + Coenzyme A | cytosol | 2.3.1.50 | WP_000184822.1 | -
3-Sn-Phosphatidate Phosphohydrolase Sphingolipid Metabolism | Water + (2S,3R)-2-azaniumyl-3-hydroxyoctadecyl phosphate → hydrogenphosphate + sphinganine(1+) | cytosol | 3.1.3.4 | WP_001299673.1 | -

Subsystem: Sphingolipid metabolism